N-GLYCAN METABOLISM in an organism or community that the file does not name
Subsystem of AUG25_reduced_model_CF_ZeLa_P6_Bio17 (LewisLabUCSD/iCHO3K), a genome-scale metabolic model of an organism or community that the file does not name. It holds 67 reactions and 66 genes.

reaction | equation | compartment | EC | gene rule | PMID
UDP-GlcNAc:betaGal beta-1,3-N-acetylglucosaminyltransferase 3, Golgi apparatus | udpgalactose + d-galactosyl-n-acylsphingosine -> proton + udp c9h11n2o12p2 + digalactosylceramide | Golgi apparatus | - | A4galt | -
alpha-fucosidase, lysosomal | h2o + pa6 -> l-fucose + de-fuc form of pa6 | lysosome | - | Fuca1 | -
glycosylasparaginase, lysosomal | h2o + de-fuc form of pa6 -> de-fuc form of pa6 (w/o peptide linkage) + protein-linked asparagine residue (n-glycosylation site) | lysosome | - | Aga | -
endo-beta-N-acetylglucosaminidase, lysosomal | h2o + de-fuc form of pa6 (w/o peptide linkage) -> n-acetyl-d-glucosamine + de-fuc, reducing glcnac removed form of pa6 (w/o peptide linkage) | lysosome | - | - | -
sialidase, lysosomal | 2 h2o + de-fuc, reducing glcnac removed form of pa6 (w/o peptide linkage) -> de-fuc, reducing glcnac removed, de-sia form of pa6 (w/o peptide linkage) + 2 n-acetylneuraminate | lysosome | - | Galns and Glb1 and Neu1 and Ctsa | -
beta-galactosidase, lysosomal | 2 h2o + de-fuc, reducing glcnac removed, de-sia form of pa6 (w/o peptide linkage) -> de-fuc, reducing glcnac removed, de-sia, de-gal form of pa6 (w/o peptide linkage) + 2 d-galactose | lysosome | - | (Galns and Glb1 and Ctsa) or (Glb1 and Ctsa) | -
beta-N-acetylhexosaminidase, lysosomal | 2 h2o + de-fuc, reducing glcnac removed, de-sia, de-gal form of pa6 (w/o peptide linkage) -> 2 n-acetyl-d-glucosamine + (alpha-d-mannosyl)2-beta-d-mannosyl-n-acetylglucosamine | lysosome | - | LOC100756663 or LOC100756951 or LOC100766960 or Hexa or Hexd | -
alpha-mannosidase, lysosomal | 2 h2o + (alpha-d-mannosyl)2-beta-d-mannosyl-n-acetylglucosamine -> 2 d-mannose + beta-1,4-mannose-n-acetylglucosamine | lysosome | - | Man2b1 or Man2b2 | -
beta-mannosidase, lysosomal | h2o + beta-1,4-mannose-n-acetylglucosamine -> n-acetyl-d-glucosamine + d-mannose | lysosome | - | Manba or LOC103159932 | -
glycosylasparaginase, lysosomal | h2o + n-acetyl-beta-d-glucosaminyl-1,2-alpha-d-mannosyl-1,3-(n-acetyl-beta-d-glucosaminyl-1,2-alpha-d-mannosyl-1,6)-(n-acetyl-beta-d-glucosaminyl-1,4)-beta-d-mannosyl-1,4-n-acetyl-beta-d-glucosaminyl-r -> n2m2nmasn (w/o peptide linkage) + protein-linked asparagine residue (n-glycosylation site) | lysosome | - | Aga | -
endo-beta-N-acetylglucosaminidase, lysosomal | h2o + n2m2nmasn (w/o peptide linkage) -> n-acetyl-d-glucosamine + reducing glcnac removed form of n2m2nmasn (w/o peptide) | lysosome | - | - | -
beta-N-acetylhexosaminidase, lysosomal | 3 h2o + reducing glcnac removed form of n2m2nmasn (w/o peptide) -> 3 n-acetyl-d-glucosamine + (alpha-d-mannosyl)2-beta-d-mannosyl-n-acetylglucosamine | lysosome | - | LOC100756663 or LOC100756951 or LOC100766960 or Hexa or Hexd | -
GDPmannose:chitobiosyldiphosphodolichol beta-D-mannosyltransferase (CHO) | n,n'-diacetylchitobiosyldiphosphodolichol + gdp-d-mannose -> proton + gdp c10h12n5o11p2 + beta-d-mannosyldiacetylchitobiosyldiphosphodolichol | cytosol | - | Alg1 | -
Glycolipid 1,3-alpha-D-mannosyltransferase (CHO) | gdp-d-mannose + beta-d-mannosyldiacetylchitobiosyldiphosphodolichol -> proton + gdp c10h12n5o11p2 + alpha-d-mannosyl-beta-d-mannosyl-diacylchitobiosyldiphosphodolichol | cytosol | - | Alg2 | -
GAUGE-R06238 | gdp-d-mannose + alpha-d-mannosyl-beta-d-mannosyl-diacylchitobiosyldiphosphodolichol <-> gdp c10h12n5o11p2 + (glcnac)2 (man)3 (pp-dol)1 | cytosol | - | Alg2 | -
GDP-Man:Man3GlcNAc2-PP-dolichol alpha-1,2-mannosyltransferase (EC 2.4.1.131) | 2 gdp-d-mannose + (glcnac)2 (man)3 (pp-dol)1 <-> 2 proton + 2 gdp c10h12n5o11p2 + (glcnac)2 (man)4 (pp-dol)1 | cytosol | - | LOC100765573 or Alg11 | -
GAUGE-R06128 | gdp-d-mannose + (glcnac)2 (man)4 (pp-dol)1 <-> gdp c10h12n5o11p2 + (alpha-d-mannosyl)4-beta-d-mannosyl-diacetylchitobiosyldiphosphodolichol | cytosol | - | - | -
m4mpdol flippase | (alpha-d-mannosyl)4-beta-d-mannosyl-diacetylchitobiosyldiphosphodolichol [cytosol] -> (alpha-d-mannosyl)4-beta-d-mannosyl-diacetylchitobiosyldiphosphodolichol [endoplasmic reticulum] | several | - | Rft1 | -
dolichyl-phosphate-mannose-glycolipid alpha-mannosyltransferase (CHO) | dolichyl phosphate d-mannose + (alpha-d-mannosyl)4-beta-d-mannosyl-diacetylchitobiosyldiphosphodolichol -> proton + dolichyl phosphate(2-) + (alpha-d-mannosyl)5-beta-d-mannosyl-diacetylchitobiosyldiphosphodolichol | endoplasmic reticulum | - | Alg3 | -
dolichol phosphate flippase (CHO) | dolichyl phosphate(2-) [endoplasmic reticulum] -> dolichyl phosphate(2-) [cytosol] | several | - | - | -
Dolichyl-phosphate D-mannosyltransferase (CHO) | gdp-d-mannose + dolichyl phosphate(2-) -> gdp c10h12n5o11p2 + dolichyl phosphate d-mannose | cytosol | - | Dpm3 and Dpm2 and Dpm1 | -
dolichol-phosphate mannose flippase (CHO) | dolichyl phosphate d-mannose [cytosol] -> dolichyl phosphate d-mannose [endoplasmic reticulum] | several | - | - | -
dolichyl-phosphate-mannose-glycolipid alpha-mannosyltransferase (CHO) | dolichyl phosphate d-mannose + (alpha-d-mannosyl)5-beta-d-mannosyl-diacetylchitobiosyldiphosphodolichol -> proton + dolichyl phosphate(2-) + (alpha-d-mannosyl)6-beta-d-mannosyl-diacetylchitobiosyldiphosphodolichol | endoplasmic reticulum | - | Alg9 | -
dolichyl-phosphate-mannose-glycolipid alpha-mannosyltransferase (CHO) | dolichyl phosphate d-mannose + (alpha-d-mannosyl)6-beta-d-mannosyl-diacetylchitobiosyldiphosphodolichol -> proton + dolichyl phosphate(2-) + (alpha-d-mannosyl)7-beta-d-mannosyl-diacetylchitobiosyldiphosphodolichol | endoplasmic reticulum | - | Alg12 | -
dolichyl-phosphate-mannose-glycolipid alpha-mannosyltransferase (CHO) | dolichyl phosphate d-mannose + (alpha-d-mannosyl)7-beta-d-mannosyl-diacetylchitobiosyldiphosphodolichol -> proton + dolichyl phosphate(2-) + (alpha-d-mannosyl)8-beta-d-mannosyl-diacetylchitobiosyldiphosphodolichol | endoplasmic reticulum | - | Alg9 | -
dolichyl-phosphate-glucose-glycolipid alpha-glucosyltransferase (CHO) G1M | dolichyl beta-d-glucosyl phosphate + (alpha-d-mannosyl)8-beta-d-mannosyl-diacetylchitobiosyldiphosphodolichol -> proton + dolichyl phosphate(2-) + alpha-d-glucosyl-(alpha-d-mannosyl)8-beta-d-mannosyl-diacetylchitobiosyldiphosphodolichol | endoplasmic reticulum | - | Alg6 | -
dolichyl-phosphate-glucose-glycolipid alpha-glucosyltransferase (CHO) G2M | dolichyl beta-d-glucosyl phosphate + alpha-d-glucosyl-(alpha-d-mannosyl)8-beta-d-mannosyl-diacetylchitobiosyldiphosphodolichol -> proton + dolichyl phosphate(2-) + (alpha-d-glucosyl)2-(alpha-d-mannosyl)8-beta-d-mannosyl-diacetylchitobiosyldiphosphodolichol | endoplasmic reticulum | - | Alg8 | -
dolichyl-phosphate-glucose-glycolipid alpha-glucosyltransferase (CHO) G3M | dolichyl beta-d-glucosyl phosphate + (alpha-d-glucosyl)2-(alpha-d-mannosyl)8-beta-d-mannosyl-diacetylchitobiosyldiphosphodolichol -> proton + (alpha-d-glucosyl)3-(alpha-d-mannosyl)8-beta-d-mannosyl-diacetylchitobiosyldiphosphodolichol + dolichyl phosphate(2-) | endoplasmic reticulum | - | LOC100753866 | -
Dolichyl-diphosphooligosaccharide:protein-L-asparagine oligopolysaccharidotransferase (CHO) | protein-linked asparagine residue (n-glycosylation site) + (alpha-d-glucosyl)3-(alpha-d-mannosyl)8-beta-d-mannosyl-diacetylchitobiosyldiphosphodolichol -> proton + dolichol diphosphate + (alpha-d-glucosyl)3-(alpha-d-mannosyl)8-beta-d-mannosyl-diacetylchitobiosyl-l-asparagine (protein) | endoplasmic reticulum | - | Rpn2 and Ddost and Dad1 and Rpn1 and LOC100759406 and LOC100765294 and Stt3a and Stt3b | -
Dolichyl-diphosphate phosphohydrolase, human (CHO) | h2o + dolichol diphosphate -> proton + phosphate + dolichyl phosphate(2-) | endoplasmic reticulum | 3.6.1.43 | Dolpp1 | -
mannosyl-oligosaccharide glucosidase, endoplasmic reticulum | h2o + (alpha-d-glucosyl)3-(alpha-d-mannosyl)8-beta-d-mannosyl-diacetylchitobiosyl-l-asparagine (protein) -> d-glucose + (alpha-d-glucosyl)2-(alpha-d-mannosyl)8-beta-d-mannosyl-diacetylchitobiosyl-l-asparagine (protein) | endoplasmic reticulum | - | Mogs | -
mannosyl-oligosaccharide glucosidase, endoplasmic reticulum | h2o + (alpha-d-glucosyl)2-(alpha-d-mannosyl)8-beta-d-mannosyl-diacetylchitobiosyl-l-asparagine (protein) -> d-glucose + (alpha-d-glucosyl)-(alpha-d-mannosyl)8-beta-d-mannosyl-diacetylchitobiosyl-l-asparagine (protein) | endoplasmic reticulum | - | Ganab and Prkcsh | -
mannosyl-oligosaccharide glucosidase, endoplasmic reticulum | h2o + (alpha-d-glucosyl)-(alpha-d-mannosyl)8-beta-d-mannosyl-diacetylchitobiosyl-l-asparagine (protein) -> d-glucose + (alpha-d-mannosyl)8-beta-d-mannosyl-diacetylchitobiosyl-l-asparagine (protein) | endoplasmic reticulum | - | Ganab and Prkcsh | -
m8masn transport from ER to Golgi apparatus | (alpha-d-mannosyl)8-beta-d-mannosyl-diacetylchitobiosyl-l-asparagine (protein) [endoplasmic reticulum] -> (alpha-d-mannosyl)8-beta-d-mannosyl-diacetylchitobiosyl-l-asparagine (protein) [Golgi apparatus] | several | - | - | -
mannosyl-oligosaccharide 1,2-alpha-mannosidase, Golgi apparatus | h2o + (alpha-d-mannosyl)8-beta-d-mannosyl-diacetylchitobiosyl-l-asparagine (protein) -> (alpha-d-mannosyl)7-beta-d-mannosyl-diacetylchitobiosyl-l-asparagine, isoform a (protein) + d-mannose | Golgi apparatus | - | Man1a1 or Man1a2 or Man1c1 | -
mannosyl-oligosaccharide 1,2-alpha-mannosidase, Golgi apparatus | h2o + (alpha-d-mannosyl)7-beta-d-mannosyl-diacetylchitobiosyl-l-asparagine, isoform a (protein) -> (alpha-d-mannosyl)6-beta-d-mannosyl-diacetylchitobiosyl-l-asparagine (protein) c + d-mannose | Golgi apparatus | - | Man1a1 or Man1a2 or Man1c1 | -
mannosyl-oligosaccharide 1,2-alpha-mannosidase, Golgi apparatus | h2o + (alpha-d-mannosyl)6-beta-d-mannosyl-diacetylchitobiosyl-l-asparagine (protein) c -> d-mannose + (alpha-d-mannosyl)5-beta-d-mannosyl-diacetylchitobiosyl-l-asparagine (protein) c | Golgi apparatus | - | Man1a1 or Man1a2 or Man1c1 | -
mannosyl-oligosaccharide 1,2-alpha-mannosidase, Golgi apparatus | h2o + (alpha-d-mannosyl)5-beta-d-mannosyl-diacetylchitobiosyl-l-asparagine (protein) c -> d-mannose + (alpha-d-mannosyl)4-beta-d-mannosyl-diacetylchitobiosyl-l-asparagine (protein) | Golgi apparatus | - | Man1a1 or Man1a2 or Man1c1 | -
alpha-1,3-mannosyl-glycoprotein 2-beta-N-acetylglucosaminyltransferase | udp-n-acetyl-d-glucosamine + (alpha-d-mannosyl)4-beta-d-mannosyl-diacetylchitobiosyl-l-asparagine (protein) -> proton + udp c9h11n2o12p2 + (n-acetyl-d-glucosaminyl-(alpha-d-mannosyl)4-beta-d-mannosyl-diacetylchitobiosyl)-l-asparagine (protein) | Golgi apparatus | - | Mgat1 | -
mannosyl-oligosaccharide 1,3-1,6-alpha-mannosidase | 2 h2o + (n-acetyl-d-glucosaminyl-(alpha-d-mannosyl)4-beta-d-mannosyl-diacetylchitobiosyl)-l-asparagine (protein) -> (n-acetyl-d-glucosaminyl-(alpha-d-mannosyl)2-beta-d-mannosyl-diacetylchitobiosyl)-l-asparagine (protein) + 2 d-mannose | Golgi apparatus | - | Man2a1 or Man2a2 | -
F6T3g | gdp-l-fucose + (n-acetyl-d-glucosaminyl-(alpha-d-mannosyl)2-beta-d-mannosyl-diacetylchitobiosyl)-l-asparagine (protein) -> proton + gdp c10h12n5o11p2 + fnm2masn | Golgi apparatus | - | Fut8 | -
M16NT1g | udp-n-acetyl-d-glucosamine + fnm2masn -> proton + udp c9h11n2o12p2 + n4-{n-acetyl-beta-d-glucosaminyl-(1,2)-alpha-d-mannosyl-(1,3)-[n-acetyl-beta-d-glucosaminyl-(1,2)-alpha-d-mannosyl-(1,6)]-beta-d-mannosyl-(1,4)-n-acetyl-beta-d-glucosaminyl-(1,4)-[alpha-l-fucosyl-(1,6)]-n-acetyl-beta-d-glucosaminyl}asparagine | Golgi apparatus | - | Mgat2 | -
beta-N-acetylglucosaminylglycopeptide beta-1,4-galactosyltransferase | 2 udpgalactose + n4-{n-acetyl-beta-d-glucosaminyl-(1,2)-alpha-d-mannosyl-(1,3)-[n-acetyl-beta-d-glucosaminyl-(1,2)-alpha-d-mannosyl-(1,6)]-beta-d-mannosyl-(1,4)-n-acetyl-beta-d-glucosaminyl-(1,4)-[alpha-l-fucosyl-(1,6)]-n-acetyl-beta-d-glucosaminyl}asparagine -> 2 proton + 2 udp c9h11n2o12p2 + {[galactosyl-(1,4)-n-acetyl-glucosaminyl-(1,2)-mannosyl-(1,3)-],[n-acetyl-glucosaminyl-(1,2)-mannosyl-(1,6)-]mannosyl-(1,4)-n-acetyl-glucosaminyl-(1,4)-[fucosyl-(1,6)]-n-acetyl-glucosaminyl}asparagine | Golgi apparatus | - | B4galt1 or B4galt3 or B4galt2 or B4galt5 | -
beta-galactoside alpha-2,6-sialyltransferase | 2 cmp-n-acetylneuraminate + {[galactosyl-(1,4)-n-acetyl-glucosaminyl-(1,2)-mannosyl-(1,3)-],[n-acetyl-glucosaminyl-(1,2)-mannosyl-(1,6)-]mannosyl-(1,4)-n-acetyl-glucosaminyl-(1,4)-[fucosyl-(1,6)]-n-acetyl-glucosaminyl}asparagine -> 2 proton + 2 cmp c9h12n3o8p + pa6 | Golgi apparatus | - | St6gal1 or St6gal2 | -
beta-N-acetylglucosaminylglycopeptide beta-1,4-galactosyltransferase | udpgalactose + n4-{n-acetyl-beta-d-glucosaminyl-(1,2)-alpha-d-mannosyl-(1,3)-[n-acetyl-beta-d-glucosaminyl-(1,2)-alpha-d-mannosyl-(1,6)]-beta-d-mannosyl-(1,4)-n-acetyl-beta-d-glucosaminyl-(1,4)-[alpha-l-fucosyl-(1,6)]-n-acetyl-beta-d-glucosaminyl}asparagine -> proton + udp c9h11n2o12p2 + lfn2m2masn | Golgi apparatus | - | B4galt1 or B4galt3 or B4galt2 or B4galt5 | -
beta-N-acetylglucosaminylglycopeptide beta-1,4-galactosyltransferase | udpgalactose + fnm2masn -> proton + udp c9h11n2o12p2 + lfnm2masn | Golgi apparatus | - | B4galt1 or B4galt3 or B4galt2 or B4galt5 | -
alpha-1,6-mannosyl-glycoprotein 2-beta-N-acetylglucosaminyltransferase | udp-n-acetyl-d-glucosamine + (n-acetyl-d-glucosaminyl-(alpha-d-mannosyl)2-beta-d-mannosyl-diacetylchitobiosyl)-l-asparagine (protein) -> proton + udp c9h11n2o12p2 + ((n-acetyl-d-glucosaminyl)2-(alpha-d-mannosyl)2-beta-d-mannosyl-diacetylchitobiosyl)-l-asparagine (protein) | Golgi apparatus | - | Mgat2 | -
beta-1,4-mannosyl-glycoprotein 4-beta-N-acetylglucosaminyltransferase | udp-n-acetyl-d-glucosamine + ((n-acetyl-d-glucosaminyl)2-(alpha-d-mannosyl)2-beta-d-mannosyl-diacetylchitobiosyl)-l-asparagine (protein) -> proton + udp c9h11n2o12p2 + n-acetyl-beta-d-glucosaminyl-1,2-alpha-d-mannosyl-1,3-(n-acetyl-beta-d-glucosaminyl-1,2-alpha-d-mannosyl-1,6)-(n-acetyl-beta-d-glucosaminyl-1,4)-beta-d-mannosyl-1,4-n-acetyl-beta-d-glucosaminyl-r | Golgi apparatus | - | Mgat3 | -
beta-N-acetylglucosaminylglycopeptide beta-1,4-galactosyltransferase | udpgalactose + (n-acetyl-d-glucosaminyl-(alpha-d-mannosyl)2-beta-d-mannosyl-diacetylchitobiosyl)-l-asparagine (protein) -> proton + udp c9h11n2o12p2 + lnm2masn | Golgi apparatus | - | B4galt1 or B4galt3 or B4galt2 or B4galt5 | -
mannosyl-oligosaccharide 1,2-alpha-mannosidase, Golgi apparatus | h2o + (alpha-d-mannosyl)8-beta-d-mannosyl-diacetylchitobiosyl-l-asparagine (protein) -> d-mannose + (alpha-d-mannosyl)7-beta-d-mannosyl-diacetylchitobiosyl-l-asparagine, isoform c (protein) | Golgi apparatus | - | Man1a1 or Man1a2 or Man1c1 | -
mannosyl-oligosaccharide 1,2-alpha-mannosidase, Golgi apparatus | h2o + (alpha-d-mannosyl)7-beta-d-mannosyl-diacetylchitobiosyl-l-asparagine, isoform c (protein) -> (alpha-d-mannosyl)6-beta-d-mannosyl-diacetylchitobiosyl-l-asparagine (protein) c + d-mannose | Golgi apparatus | - | Man1a1 or Man1a2 or Man1c1 | -
mannosyl-oligosaccharide 1,2-alpha-mannosidase, endoplasmic reticulum | h2o + (alpha-d-mannosyl)8-beta-d-mannosyl-diacetylchitobiosyl-l-asparagine (protein) -> (alpha-d-mannosyl)7-beta-d-mannosyl-diacetylchitobiosyl-l-asparagine, isoform b (protein) + d-mannose | endoplasmic reticulum | - | LOC100756512 | -
m7masnB transport from endoplasmic reticulum to Golgi apparatus | (alpha-d-mannosyl)7-beta-d-mannosyl-diacetylchitobiosyl-l-asparagine, isoform b (protein) [endoplasmic reticulum] -> (alpha-d-mannosyl)7-beta-d-mannosyl-diacetylchitobiosyl-l-asparagine, isoform b (protein) [Golgi apparatus] | several | - | - | -
mannosyl-oligosaccharide 1,2-alpha-mannosidase, Golgi apparatus | h2o + (alpha-d-mannosyl)7-beta-d-mannosyl-diacetylchitobiosyl-l-asparagine, isoform b (protein) -> d-mannose + (alpha-d-mannosyl)6-beta-d-mannosyl-diacetylchitobiosyl-l-asparagine (protein) b1 | Golgi apparatus | - | Man1a1 or Man1a2 or Man1c1 | -
mannosyl-oligosaccharide 1,2-alpha-mannosidase, Golgi apparatus | h2o + (alpha-d-mannosyl)6-beta-d-mannosyl-diacetylchitobiosyl-l-asparagine (protein) b1 -> (alpha-d-mannosyl)5-beta-d-mannosyl-diacetylchitobiosyl-l-asparagine (protein) b1 + d-mannose | Golgi apparatus | - | Man1a1 or Man1a2 or Man1c1 | -
mannosyl-oligosaccharide 1,2-alpha-mannosidase, Golgi apparatus | h2o + (alpha-d-mannosyl)5-beta-d-mannosyl-diacetylchitobiosyl-l-asparagine (protein) b1 -> d-mannose + (alpha-d-mannosyl)4-beta-d-mannosyl-diacetylchitobiosyl-l-asparagine (protein) | Golgi apparatus | - | Man1a1 or Man1a2 or Man1c1 | -
mannosyl-oligosaccharide 1,2-alpha-mannosidase, Golgi apparatus | h2o + (alpha-d-mannosyl)7-beta-d-mannosyl-diacetylchitobiosyl-l-asparagine, isoform b (protein) -> (alpha-d-mannosyl)6-beta-d-mannosyl-diacetylchitobiosyl-l-asparagine (protein) b2 + d-mannose | Golgi apparatus | - | Man1a1 or Man1a2 or Man1c1 | -
mannosyl-oligosaccharide 1,2-alpha-mannosidase, Golgi apparatus | h2o + (alpha-d-mannosyl)6-beta-d-mannosyl-diacetylchitobiosyl-l-asparagine (protein) b2 -> (alpha-d-mannosyl)5-beta-d-mannosyl-diacetylchitobiosyl-l-asparagine (protein) b1 + d-mannose | Golgi apparatus | - | Man1a1 or Man1c1 or Man1a2 | -
mannosyl-oligosaccharide 1,2-alpha-mannosidase, Golgi apparatus | h2o + (alpha-d-mannosyl)6-beta-d-mannosyl-diacetylchitobiosyl-l-asparagine (protein) b2 -> d-mannose + (alpha-d-mannosyl)5-beta-d-mannosyl-diacetylchitobiosyl-l-asparagine (protein) b2 | Golgi apparatus | - | Man1a2 or Man1c1 or Man1a1 | -
mannosyl-oligosaccharide 1,2-alpha-mannosidase, Golgi apparatus | h2o + (alpha-d-mannosyl)5-beta-d-mannosyl-diacetylchitobiosyl-l-asparagine (protein) b2 -> d-mannose + (alpha-d-mannosyl)4-beta-d-mannosyl-diacetylchitobiosyl-l-asparagine (protein) | Golgi apparatus | - | Man1a2 or Man1c1 or Man1a1 | -
UDP-GlcNAc:dolichol-phosphate GlcNAc phosphotransferase (CHO) | dolichyl phosphate(2-) + udp-n-acetyl-d-glucosamine -> ump c9h11n2o9p + n-acetyl-d-glucosaminyldiphosphodolichol | cytosol | - | Dpagt1 | -
UDP-GlcNAc:N-acetyl-D-glucosaminyl diphosphodolichol N-acetyl-D-glucosaminyltransferase | udp-n-acetyl-d-glucosamine + n-acetyl-d-glucosaminyldiphosphodolichol -> proton + udp c9h11n2o12p2 + n,n'-diacetylchitobiosyldiphosphodolichol | cytosol | - | LOC100773644 and Alg13 | -
UDPglucose:dolichyl-phosphate beta-D-glucosyltransferase (CHO) | dolichyl phosphate(2-) + udpglucose -> udp c9h11n2o12p2 + dolichyl beta-d-glucosyl phosphate | cytosol | 2.4.1.117 | Alg5 | -
Dolichyl beta-D-glucosyl phosphate flippase (CHO) | dolichyl beta-d-glucosyl phosphate [cytosol] -> dolichyl beta-d-glucosyl phosphate [endoplasmic reticulum] | several | - | - | -
decaprenyl-diphosphate synthase | 7 isopentenyl diphosphate + farnesyl diphosphate -> 7 diphosphate + all trans decaprenyl diphosphate | cytosol | 2.5.1.91 | Pdss1 and Pdss2 | -
farnesyltranstransferase (trans,trans,cis-geranylgeranyl diphosphate-generating) | isopentenyl diphosphate + farnesyl diphosphate -> diphosphate + trans,trans,cis-geranylgeranyl diphosphate | cytosol | 2.5.1.- | Ggps1 | -
(2E, 6E)-Farnesyl Diphosphate Synthase | diphosphate + trans,trans,cis-geranylgeranyl diphosphate <-> dimethylallyl diphosphate + farnesyl diphosphate | cytosol | - | Ggps1 or Fdps | -

Genes: Man2b1, Man2b2, LOC100756663, LOC100756951, LOC100766960, Hexa, Hexd, Manba, LOC103159932, A4galt, Alg1, Rpn2, Ddost, Dad1, Rpn1, LOC100759406, LOC100765294, Stt3a, Stt3b, Dolpp1, Alg6, Alg8, LOC100753866, Dpm3, Dpm2, Dpm1, Alg3, Alg9, Alg12, Pdss1, Pdss2, Fut8, Ggps1, Fuca1, Alg2, B4galt1, B4galt3, B4galt2, B4galt5, Galns, Glb1, Ctsa, Aga, LOC100765573, Alg11, Dpagt1, LOC100773644, Alg13, Fdps, Man2a1, Man2a2, Mgat1, Mgat3, Mgat2, Rft1, Mogs, Ganab, Prkcsh, Man1a1, Man1a2, Man1c1, LOC100756512, St6gal1, St6gal2, Neu1, Alg5